Pentose and glucuronate interconversions in Enterococcus faecalis TX0860
Subsystem of AGORA2 Enterococcus faecalis TX0860, a genome-scale metabolic model of Enterococcus faecalis TX0860, version 2.01. It holds 16 reactions and 28 genes.

1. arabinose-5-phosphate isomerase, EC 5.3.1.13
   D-ribulose 5-phosphate(2-) ⇌ D-Arabinose 5-phosphate  (cytosol)
   Genes: HMPREF9515_RS13330 or HMPREF9515_RS16810
   MetaNetX MNXR300

2. D-Arabinonate hydro-lyase
   D-Arabinonate ⇌ 2-Dehydro-3-deoxy-D-xylonate + H2O  (cytosol)
   Genes: WP_002359190.1

3. L-arabinitol:NADP oxidoreductase, EC 1.1.1.21
   L-arabinitol + NADP+ ⇌ L-arabinose + H+ + NADPH  (cytosol)
   Genes: HMPREF9515_RS06620 or HMPREF9515_RS09220
   MetaNetX MNXR757

4. L-arabinose isomerase, EC 5.3.1.4
   L-arabinose ⇌ L-Ribulose  (cytosol)
   Genes: HMPREF9515_RS17785 or WP_002359619.1
   MetaNetX MNXR5440

5. 2-deoxy-D-gluconate 3-dehydrogenase
   2-Deoxy-D-gluconate + NAD+ ⇌ 3-Dehydro-2-deoxy-D-gluconate + H+ + NADH  (cytosol)
   Genes: HMPREF9515_RS16805 or HMPREF9515_RS13325

6. D-Gluconate:NAD+ 5-oxidoreductase
   D-gluconate + NAD+ ⇌ 5-Dehydro-D-gluconate + H+ + NADH  (cytosol)
   Genes: WP_002359838.1 or WP_002358407.1

7. D-Galactono-1,4-lactone hydroxyacylhydrolase
   gamma-D-Galactonolactone + H2O ⇌ D-Galactonate + H+  (cytosol)
   Genes: WP_002359364.1

8. ATP:D-galacturonate 1-phosphotransferase
   ATP + D-Galacturonate ⇌ ADP + D-Galacturonate 1-phosphate  (cytosol)
   Genes: WP_002355702.1

9. D-mannonate hydrolyase, EC 4.2.1.8
   D-Mannonate → 2-Dehydro-3-deoxy-D-gluconate + H2O  (cytosol)
   Genes: WP_002388613.1 or HMPREF9515_RS16170
   MetaNetX MNXR3617

10. 2-dehydro-3-deoxygluconokinase, EC 2.7.1.178, 2.7.1.45
   2-Dehydro-3-deoxy-D-gluconate + ATP → 2-Dehydro-3-deoxy-D-gluconate 6-phosphate + ADP + H+  (cytosol)
   Genes: (HMPREF9515_RS13335 or HMPREF9515_RS16815) or HMPREF9515_RS08640

11. 2-deoxy-D-gluconate 3-dehydrogenase
   2-Dehydro-3-deoxy-D-gluconate + NAD+ ⇌ 2,5-Diketo-3-deoxy-D-gluconate + H+ + NADH  (cytosol)
   Genes: HMPREF9515_RS16805 or HMPREF9515_RS13325

12. L-ribulose-5-phosphate 3-epimerase, EC 5.1.3.22, 5.-.-.-
   L-Ribulose 5-phosphate ⇌ L-Xylulose 5-phosphate  (cytosol)
   Genes: 749512.3.2432_38.peg or 749512.3.421_38.peg or 749512.3.422_38.peg
   MetaNetX MNXR5347

13. L-ribulose-phosphate 4-epimerase, EC 5.1.3.4
   L-Ribulose 5-phosphate ⇌ D-xylulose 5-phosphate(2-)  (cytosol)
   Genes: HMPREF9515_RS09250
   MetaNetX MNXR4588

14. Rhamnulokinase, EC 2.7.1.5
   ATP + L-xylulose ⇌ ADP + H+ + L-Xylulose 1-phosphate  (cytosol)
   Genes: WP_002404653.1 or HMPREF9515_RS13295
   MetaNetX MNXR73818

15. UDP-glucose 4,6-hydro-lyase (UDP-4-dehydro-6-deoxy-D-glucose-forming)
   UDPglucose ⇌ H2O + UDP-4-dehydro-6-deoxy-D-glucose  (cytosol)
   Genes: WP_002388613.1 or HMPREF9515_RS16170

16. xylose isomerase, EC 5.3.1.5
   aldehydo-D-xylose ⇌ D-xylulose  (cytosol)
   Genes: (HMPREF9515_RS18705 or WP_002358555.1) or (WP_002357685.1 or HMPREF9515_RS07620)
   MetaNetX MNXR93714

Genes: HMPREF9515_RS13330, HMPREF9515_RS16810, WP_002359190.1, HMPREF9515_RS06620, HMPREF9515_RS09220, HMPREF9515_RS17785, WP_002359619.1, HMPREF9515_RS13335, HMPREF9515_RS16815, HMPREF9515_RS08640, HMPREF9515_RS16805, HMPREF9515_RS13325, WP_002359838.1, WP_002358407.1, WP_002359364.1, WP_002355702.1, WP_002388613.1, HMPREF9515_RS16170, 749512.3.2432_38.peg, 749512.3.421_38.peg, 749512.3.422_38.peg, HMPREF9515_RS09250, WP_002404653.1, HMPREF9515_RS13295, HMPREF9515_RS18705, WP_002358555.1, WP_002357685.1, HMPREF9515_RS07620